A KEGG organism pathway
Organism: Streptococcus salivarius JIM8777 (Prokaryotes > Bacteria > Bacilli > Streptococcus)
Projected from a reference pathway through KEGG orthologs, so not all of it need apply to this organism.
Only part of this genome's gene assignments is listed here.

Genes:
* icd (SALIVA_0802): isocitrate dehydrogenase [NADP] (IDH) (oxalosuccinate decarboxylase) (NADP(+)-specific ICDH) (IDP) [K00031; EC 1.1.1.42]
* mvk (SALIVA_0564): mevalonate kinase (MK) [K00869; EC 2.7.1.36]
* sodA (SALIVA_0774): superoxide dismutase [K04564; EC 1.15.1.1]

This pathway is Peroxisome - Streptococcus salivarius JIM8777.
KEGG pathway stj04146
Class: Cellular Processes > Transport and catabolism
